One subsystem of Model Exported from COBRA Toolbox (emilpaulitz/PCM), a genome-scale metabolic model of an organism or community that the file does not name: 15 reactions and 11 genes.

1. Chorismate pyruvate-lyase (amino-accepting), EC 4.1.3.27
   Glutamine + Chorismate + 12.4373 prot_G00065 + 28.0431 prot_G00624 + 25.5661 prot_G00745 → Pyruvate + Glutamate + H+, proton + Anthranilate  (chloroplast)
   Genes: ATTaz_0_1G32570 and ATTaz_0_2G28860 and ATTaz_0_3G51340
   Note: GPR curated from Uniprot stating that this enzyme is aheterotetramer, and a phylogenetic tree from an MSA of allgenes from KEGG associated to this reaction to find out whichof the genes not manually curated in Uniprot is an isoform ofwhich manually curated subunit.

2. (1S,2R)-1-C-(indol-3-yl)glycerol 3-phosphate D-glyceraldehyde-3-phosphate-lyase (reversible), EC 4.2.1.20, 4.1.2.8
   2 H+, proton + Glyceraldehyde 3-phosphate + Indole + 1095.28 prot_G00814 + 1706.79 prot_G01143 → Indoleglycerol phosphate  (chloroplast)
   Genes: ATTaz_0_3G50130 and ATTaz_0_4G34190

3. (1S,2R)-1-C-(indol-3-yl)glycerol 3-phosphate D-glyceraldehyde-3-phosphate-lyase, EC 4.2.1.20, 4.1.2.8
   Indoleglycerol phosphate + 494.642 prot_G00814 + 770.806 prot_G01143 → 2 H+, proton + Glyceraldehyde 3-phosphate + Indole  (chloroplast)
   Genes: ATTaz_0_3G50130 and ATTaz_0_4G34190

4. (1S,2R)-1-C-(indol-3-yl)glycerol 3-phosphate D-glyceraldehyde-3-phosphate-lyase (reversible), EC 4.2.1.20, 4.1.2.8
   2 H+, proton + Glyceraldehyde 3-phosphate + Indole + 1095.28 prot_G00814 + 1683.57 prot_G01313 → Indoleglycerol phosphate  (chloroplast)
   Genes: ATTaz_0_3G50130 and ATTaz_0_5G53420

5. (1S,2R)-1-C-(indol-3-yl)glycerol 3-phosphate D-glyceraldehyde-3-phosphate-lyase, EC 4.2.1.20, 4.1.2.8
   Indoleglycerol phosphate + 494.642 prot_G00814 + 760.323 prot_G01313 → 2 H+, proton + Glyceraldehyde 3-phosphate + Indole  (chloroplast)
   Genes: ATTaz_0_3G50130 and ATTaz_0_5G53420

6. N-(5-Phospho-beta-D-ribosyl)anthranilate ketol-isomerase, EC 5.3.1.24
   3 H+, proton + N-(5-Phospho-D-ribosyl)anthranilate + 0.0663098 prot_G00266 → 1-(2-Carboxyphenylamino)-1-deoxy-D-ribulose 5-phosphate  (chloroplast)
   Genes: ATTaz_0_1G35820

7. 1-(2-Carboxyphenylamino)-1-deoxy-D-ribulose-5-phosphate carboxy-lyase(cyclizing), EC 4.1.1.48
   1-(2-Carboxyphenylamino)-1-deoxy-D-ribulose 5-phosphate + 0.446751 prot_standard → H2O, water + Indoleglycerol phosphate + CO2, carbon dioxide  (chloroplast)

8. N-(5-Phospho-beta-D-ribosyl)anthranilate ketol-isomerase, EC 5.3.1.24
   3 H+, proton + N-(5-Phospho-D-ribosyl)anthranilate + 0.0527543 prot_G01368 → 1-(2-Carboxyphenylamino)-1-deoxy-D-ribulose 5-phosphate  (chloroplast)
   Genes: ATTaz_0_5G14420

9. L-serine hydro-lyase (adding indole; L-tryptophan-forming), EC 4.2.1.20
   Indole + Serine + 1095.28 prot_G00814 + 1706.79 prot_G01143 → H2O, water + L-Tryptophan  (chloroplast)
   Genes: ATTaz_0_3G50130 and ATTaz_0_4G34190

10. L-serine hydro-lyase (adding indole; L-tryptophan-forming), EC 4.2.1.20
   Indole + Serine + 1095.28 prot_G00814 + 1683.57 prot_G01313 → H2O, water + L-Tryptophan  (chloroplast)
   Genes: ATTaz_0_3G50130 and ATTaz_0_5G53420

11. N-(5-Phospho-D-ribosyl)anthranilate:pyrophosphate phosphoribosyl-transferase (reversible), EC 2.4.2.18
   Anthranilate + 5-Phosphoribosyl 1-pyrophosphate + 2.42304 prot_G01480 → Diphosphate, Pyrophosphate + N-(5-Phospho-D-ribosyl)anthranilate  (chloroplast)
   Genes: ATTaz_0_5G25720

12. N-(5-Phospho-D-ribosyl)anthranilate:pyrophosphate phosphoribosyl-transferase, EC 2.4.2.18
   Diphosphate, Pyrophosphate + N-(5-Phospho-D-ribosyl)anthranilate + 2.42304 prot_G01480 → Anthranilate + 5-Phosphoribosyl 1-pyrophosphate  (chloroplast)
   Genes: ATTaz_0_5G25720

13. Chorismate pyruvate-lyase (amino-accepting), EC 4.1.3.27
   Glutamine + Chorismate + 28.0431 prot_G00624 + 25.5661 prot_G00745 + 12.1566 prot_G01349 → Pyruvate + Glutamate + H+, proton + Anthranilate  (chloroplast)
   Genes: ATTaz_0_2G28860 and ATTaz_0_3G51340 and ATTaz_0_5G56390
   Note: GPR curated from Uniprot stating that this enzyme is aheterotetramer, and a phylogenetic tree from an MSA of allgenes from KEGG associated to this reaction to find out whichof the genes not manually curated in Uniprot is an isoform ofwhich manually curated subunit.

14. Chorismate pyruvate-lyase (amino-accepting), EC 4.1.3.27
   Glutamine + Chorismate + 12.4373 prot_G00065 + 28.0431 prot_G00624 + 31.7586 prot_P32068 → Pyruvate + Glutamate + H+, proton + Anthranilate  (chloroplast)
   Genes: ATTaz_0_1G32570 and ATTaz_0_2G28860 and At5g05730
   Note: GPR curated from Uniprot stating that this enzyme is aheterotetramer, and a phylogenetic tree from an MSA of allgenes from KEGG associated to this reaction to find out whichof the genes not manually curated in Uniprot is an isoform ofwhich manually curated subunit.

15. Chorismate pyruvate-lyase (amino-accepting), EC 4.1.3.27
   Glutamine + Chorismate + 28.0431 prot_G00624 + 12.1566 prot_G01349 + 31.7586 prot_P32068 → Pyruvate + Glutamate + H+, proton + Anthranilate  (chloroplast)
   Genes: ATTaz_0_2G28860 and ATTaz_0_5G56390 and At5g05730
   Note: GPR curated from Uniprot stating that this enzyme is aheterotetramer, and a phylogenetic tree from an MSA of allgenes from KEGG associated to this reaction to find out whichof the genes not manually curated in Uniprot is an isoform ofwhich manually curated subunit.

Genes: ATTaz_0_3G50130, ATTaz_0_4G34190, ATTaz_0_5G53420, ATTaz_0_1G32570, ATTaz_0_2G28860, ATTaz_0_3G51340, ATTaz_0_5G56390, At5g05730, ATTaz_0_5G25720, ATTaz_0_1G35820, ATTaz_0_5G14420

Subsystem: MetaCyc:L-tryptophan biosynthesis